Halo_GEM_v2 (Halo-GEM), a genome-scale metabolic model of an organism that the file does not name: subsystems with one or two reactions (part 2 of 5)

cob(II)yrinate a,c-diamide biosynthesis II (late cobalt incorporation);cob(II)yrinate a,c-diamide biosynthesis I (early cobalt insertion);siroheme biosynthesis;factor 430 biosynthesis
1. S-adenosyl-L-methionine:uroporphyrinogen-III C-methyltransferase;uroporphyrinogen-III (C2)-methyltransferase;uroporphyrin-III (C2)-methyltransferase
   S-Adenosyl-L-methionine + Uroporphyrinogen III -> S-Adenosyl-L-homocysteine + precorrin-1 + H+  (cytosol)
   Genes: TD01GL001649 or TD01GL000883
2. uroporphyrinogen-III (C7)-methyltransferase;uroporphyrin-III (C7)-methyltransferase;S-adenosyl-L-methionine:precorrin-1 C-methyltransferase
   precorrin-1 + S-Adenosyl-L-methionine -> S-Adenosyl-L-homocysteine + Dihydrosirohydrochlorin  (cytosol)
   Genes: TD01GL001649 or TD01GL000883

propanoyl-CoA degradation II;acrylate degradation;beta-alanine biosynthesis II
1. 3-hydroxypropionate dehydrogenase;3-hydroxypropanonate dehydrogenase, EC 1.1.1.59
   3-Hydroxypropanoate + NAD+ -> Malonate semialdehyde + NADH + H+  (cytosol)
   Genes: TD01GL002817

trans-zeatin biosynthesis
1. trans-zeatin riboside monophosphate phosphoribohydrolase
   H2O + trans-zeatin riboside monophosphate -> ribose-5-phosphate + trans-zeatin  (cytosol)
   Genes: TD01GL000399
2. N6-(Delta2-isopentenyl)-adenosine 5'-monophosphate phosphoribohydrolase
   H2O + N6-(Delta2-isopentenyl)-adenosine 5'-monophosphate -> ribose-5-phosphate + N6-dimethylallyladenine  (cytosol)
   Genes: TD01GL000399

3,8-divinyl-chlorophyllide a biosynthesis I (aerobic, light-dependent);3,8-divinyl-chlorophyllide a biosynthesis III (aerobic, light independent);3,8-divinyl-chlorophyllide a biosynthesis II (anaerobic)
1. magnesium chelatase, EC 6.6.1.1
   ATP + H2O + Magnesium + Protoporphyrin -> ADP + Mg-protoporphyrin + 3 H+ + phosphate  (cytosol)
   Genes: TD01GL001464

chorismate biosynthesis from 3-dehydroquinate;gallate biosynthesis;quinate degradation II;quinate degradation I
1. dehydroquinate dehydratase;3-dehydroquinate dehydratase, EC 4.2.1.10
   3-Dehydroquinate <-> 3-Dehydroshikimate + H2O  (cytosol)
   Genes: TD01GL003721

urate conversion to allantoin III
1. factor-independent urate hydroxylase
   A(H2) + O2 + urate -> (S)-5-hydroxyisourate + an oxidized electron carrier + H2O  (cytosol)
   Genes: TD01GL003023 or TD01GL001373

glyphosate degradation II
1. glyphosate oxidase, EC 1.4.3.19
   H2O + glyphosate + O2 -> (aminomethyl)phosphonate + Glyoxylate + Hydrogen peroxide  (cytosol)
   Genes: TD01GL003211

dipicolinate biosynthesis;3-dehydroquinate biosynthesis II (archaea);L-methionine biosynthesis IV (archaea);L-lysine biosynthesis I;grixazone biosynthesis;L-lysine biosynthesis VI;L-lysine biosynthesis III;L-lysine biosynthesis II;norspermidine biosynthesis;spermidine biosynthesis II;L-homoserine biosynthesis;ectoine biosynthesis
1. aspartokinase;aspartate kinase I;aspartate kinase II;aspartate kinase III, EC 2.7.2.4
   ATP + L-Aspartate -> ADP + 4-Phospho-L-aspartate  (cytosol)
   Genes: TD01GL000741

2-hydroxypenta-2,4-dienoate degradation
1. 2-oxopent-4-enoate hydratase, EC 4.2.1.80
   (2Z)-2-hydroxypenta-2,4-dienoate + H2O -> (S)-4-hydroxy-2-oxopentanoate  (cytosol)
   Genes: TD01GL000434
2. 4-hydroxy-2-oxovalerate aldolase, EC 4.1.3.39
   (S)-4-hydroxy-2-oxopentanoate <-> Acetaldehyde + Pyruvate  (cytosol)
   Genes: TD01GL000436

L-tryptophan degradation to 2-amino-3-carboxymuconate semialdehyde;2-nitrobenzoate degradation I;L-tryptophan degradation XII (Geobacillus);L-tryptophan degradation XI (mammalian, via kynurenine)
1. 3-hydroxyanthranilate 3,4-dioxygenase, EC 1.13.11.6
   3-hydroxyanthranilate + O2 -> 2-amino-3-carboxymuconate-6-semialdehyde + H+  (cytosol)
   Genes: TD01GL000439

limonene degradation IV (anaerobic)
1. perillyl aldehyde dehydrogenase, EC 1.2.1.3
   Perillaldehyde + H2O + NAD+ -> Perillic acid + NADH + 2 H+  (cytosol)
   Genes: TD01GL002933
2. perillate-CoA ligase
   ATP + CoA + Perillic acid -> AMP + Diphosphate + Perillyl-CoA  (cytosol)
   Genes: TD01GL001316

fructose degradation
1. 1-phosphofructokinase, EC 2.7.1.56
   ATP + beta-D-fructofuranose 1-phosphate -> ADP + beta-D-fructose 1,6-bisphosphate + H+  (cytosol)
   Genes: TD01GL001407

di-trans,poly-cis-undecaprenyl phosphate biosynthesis
1. ditrans,polycis-undecaprenyl-diphosphate synthase [(2E,6E)-farnesyl-diphosphate specific], EC 2.5.1.31
   8 Isopentenyl diphosphate + Farnesyl diphosphate -> 8 Diphosphate + di-trans,octa-cis-undecaprenyl diphosphate  (cytosol)
   Genes: TD01GL000527
2. undecaprenyl pyrophosphate phosphatase, EC 3.6.1.27
   H2O + di-trans,octa-cis-undecaprenyl diphosphate -> di-trans,octa-cis-undecaprenyl phosphate + H+ + phosphate  (cytosol)
   Genes: TD01GL003775

ectoine biosynthesis
1. diaminobutanoate acetyltransferase, EC 2.3.1.178
   Acetyl-CoA + L-2,4-diaminobutanoate <-> CoA + (2S)-4-acetamido-2-aminobutanoate + H+  (cytosol)
   Genes: TD01GL001859
2. ectoine synthase, EC 4.2.1.108
   (2S)-4-acetamido-2-aminobutanoate -> H2O + ectoine  (cytosol)
   Genes: TD01GL001857

inosine-5'-phosphate biosynthesis III;inosine-5'-phosphate biosynthesis I
1. 5-(carboxyamino)imidazole ribonucleotide synthase, EC 6.3.4.18
   5-amino-1-(5-phospho-beta-D-ribosyl)imidazole + ATP + hydrogencarbonate -> ADP + 5-phosphoribosyl-5-carboxyaminoimidazole + 2 H+ + phosphate  (cytosol)
   Genes: TD01GL002689

4-amino-2-methyl-5-diphosphomethylpyrimidine biosynthesis
1. phosphomethylpyrimidine synthase, EC 4.1.99.17
   5-amino-1-(5-phospho-beta-D-ribosyl)imidazole + S-Adenosyl-L-methionine -> 4-Amino-2-methyl-5-phosphomethylpyrimidine + carbon monoxide + 5'-Deoxyadenosine + formate + L-Methionine + 3 H+  (cytosol)
   Genes: TD01GL000947

3,8-divinyl-chlorophyllide a biosynthesis I (aerobic, light-dependent);3,8-divinyl-chlorophyllide a biosynthesis III (aerobic, light independent);superpathway of heme b biosynthesis from uroporphyrinogen-III;heme b biosynthesis I (aerobic)
1. protoporphyrinogen IX oxidase;protoporphyrinogen oxidase, EC 1.3.3.4
   3 O2 + Protoporphyrinogen IX -> 3 Hydrogen peroxide + Protoporphyrin  (cytosol)
   Genes: TD01GL003797

Kdo8N transfer to lipid IVA
1. 8-amino-3,8-dideoxy-D-manno-octulosonate kinase, EC 2.7.1.166
   ATP + alpha-Kdo8N-(2rarr6)-lipid IVA -> ADP + 4-O-phospho-alpha-Kdo8N-(2rarr6)-lipid IVA + H+  (cytosol)
   Genes: TD01GL000016

glutaminyl-tRNAgln biosynthesis via transamidation
1. glutamyl-tRNAGln synthetase, EC 6.1.1.24
   ATP + GLN-tRNAs + L-Glutamate -> AMP + L-glutamyl-tRNAGln + Diphosphate  (cytosol)
   Genes: TD01GL001051

4-chlorocatechol degradation;chlorosalicylate degradation
1. 3-chloro-cis,cis-muconate dehalogenase;3-chloro-cis,cis-muconate cycloisomerase;2-chloro-2,5-dihydro-5-oxofuran-2-acetate lyase (decyclizing);chloromuconate cycloisomerase, EC 5.5.1.7
   (2R)-2-chloro-2,5-dihydro-5-oxofuran-2-acetate <-> 3-chloro-cis,cis-muconate + H+  (cytosol)
   Genes: TD01GL003512

L-methionine degradation II;hypoglycin biosynthesis;L-threonine degradation I;L-isoleucine biosynthesis I (from threonine)
1. 2-iminobutanoate deaminase, EC 3.5.99.10
   H2O + 2-iminobutanoate + H+ -> 2-Oxobutanoate + ammonium  (cytosol)
   Genes: TD01GL003750

CMP-8-amino-3,8-dideoxy-D-manno-octulosonate biosynthesis;CMP-3-deoxy-D-manno-octulosonate biosynthesis
1. 3-deoxy-D-manno-octulosonate 8-phosphate synthase;3-deoxy-8-phosphooctulonate synthase, EC 2.5.1.55
   H2O + D-arabinofuranose 5-phosphate + Phosphoenolpyruvate -> 3-deoxy-D-manno-octulosonate 8-phosphate + phosphate  (cytosol)
   Genes: TD01GL000732

tetramethylpyrazine degradation
1. (Z)-N,N'-(but-2-ene-2,3-diyl)diacetamide hydrolase
   H2O + (Z)-N,N'-(but-2-ene-2,3-diyl)diacetamide -> acetamide + N-(3-oxobutan-2-yl)acetamide  (cytosol)
   Genes: TD01GL002427

nicotine degradation II (pyrrolidine pathway)
1. nicotine dehydrogenase
   an oxidized electron carrier + (S)-nicotine -> N-methylmyosmine + A(H2)  (cytosol)
   Genes: TD01GL002061 or TD01GL002060

putrescine biosynthesis II;spermidine biosynthesis III;putrescine biosynthesis I;arginine dependent acid resistance;L-arginine degradation IV (arginine decarboxylase/agmatine deiminase pathway);L-arginine degradation III (arginine decarboxylase/agmatinase pathway)
1. arginine decarboxylase;arginine decarboxylase, degradative;pyruvoyl-dependent arginine decarboxylase;arginine decarboxylase, biosynthetic, EC 4.1.1.19
   L-Arginine + H+ <-> Agmatine + CO2  (cytosol)
   Genes: TD01GL003171

streptomycin biosynthesis;myo-inositol degradation II;myo-, chiro- and scyllo-inositol degradation;myo-inositol degradation I
1. myo-inositol 2-dehydrogenase, EC 1.1.1.18
   myo-inositol + NAD+ <-> scyllo-inosose + NADH + H+  (cytosol)
   Genes: TD01GL003421

methanofuran biosynthesis
1. 2-furaldehyde phosphate aminotransferase, EC 2.6.1.108
   (5-formylfuran-3-yl)methyl phosphate + L-Alanine -> [5-(aminomethyl)furan-3-yl]methyl phosphate + Pyruvate  (cytosol)
   Genes: TD01GL000380 or TD01GL001625

allantoin degradation to glyoxylate III;allantoin degradation to glyoxylate I
1. ureidoglycolate urea-lyase;ureidoglycolate lyase, EC 4.3.2.3
   (-)-Ureidoglycolate -> Glyoxylate + Urea  (cytosol)
   Genes: TD01GL003016

aminopropanol phosphate biosynthesis I
1. L-threonine-O-3-phosphate decarboxylase;threonine-phosphate decarboxylase, EC 4.1.1.81
   L-threonine 3-O-phosphate + H+ -> CO2 + (R)-1-amino-2-propanol O-2-phosphate  (cytosol)
   Genes: TD01GL001448

tRNA-uridine 2-thiolation and selenation (bacteria);tRNA-uridine 2-thiolation (thermophilic bacteria);tRNA-uridine 2-thiolation (yeast mitochondria);tRNA-uridine 2-thiolation (mammalian mitochondria);tRNA-uridine 2-thiolation (cytoplasmic);molybdenum cofactor biosynthesis;thiazole biosynthesis I (facultative anaerobic bacteria);thiazole biosynthesis II (aerobic bacteria);L-alanine biosynthesis III
1. cysteine desulfurase;L-cysteine:[protein cysteine] sulfurtransferase
   L-Cysteine + -Cys- -> L-Alanine + C15812  (cytosol)
   Genes: TD01GL000663

limonene degradation III (to perillate)
1. limonene hydroxylase
   (4R)-limonene + NADH + O2 + H+ -> H2O + (4R)-perillyl alcohol + NAD+  (cytosol)
   Genes: TD01GL001533 or TD01GL003292 or TD01GL003229 or TD01GL003562 or TD01GL000375 or TD01GL000067 or TD01GL000240 or TD01GL002886

putrescine degradation V
1. polyamine aminotransferase;putrescine aminotransferase, EC 2.6.1.113
   Putrescine + Pyruvate <-> 4-aminobutanal + L-Alanine  (cytosol)
   Genes: TD01GL003364 or TD01GL003377 or TD01GL003386

gentisate degradation I;5-nitroanthranilate degradation
1. maleylpyruvate isomerase;maleylpyruvate cis-trans isomerase, EC 5.2.1.4
   3-maleylpyruvate -> 3-fumarylpyruvate  (cytosol)
   Genes: TD01GL003551
2. fumarylpyruvate hydrolase;3-fumarylpyruvate hydrolase, EC 3.7.1.20
   H2O + 3-fumarylpyruvate -> Fumarate + H+ + Pyruvate  (cytosol)
   Genes: TD01GL003172

alcaligin biosynthesis;putrebactin biosynthesis
1. putrescine N-hydroxylase
   NADPH + O2 + Putrescine -> N-hydroxyputrescine + H2O + NADP+  (cytosol)
   Genes: TD01GL003568

4-nitrophenol degradation II;2,4,5-trichlorophenoxyacetate degradation
1. hydroxybenzoquinone reductase;2-hydroxy-1,4-benzoquinone reductase, EC 1.6.5.7
   2-hydroxy-1,4-benzoquinone + NADH + 2 H+ -> hydroxyquinol + NAD+  (cytosol)
   Genes: TD01GL001833

nicotinate degradation III
1. 2-(hydroxymethyl)glutarate dehydrogenase, EC 1.1.1.291
   (S)-2-formylglutarate + NADH + H+ -> (S)-2-hydroxymethylglutarate + NAD+  (cytosol)
   Genes: TD01GL001052
2. 3-methylitaconate Delta-isomerase, EC 5.3.3.6
   (R)-3-methylitaconate -> dimethylmaleate  (cytosol)
   Genes: TD01GL001251

tRNA charging;tetrapyrrole biosynthesis I (from glutamate)
1. glutamyl-tRNAGlu synthetase;glutamatemdashtRNA ligase, EC 6.1.1.17
   ATP + TRNA (Glu) + L-Glutamate -> AMP + Charged-GLT-tRNAs + Diphosphate  (cytosol)
   Genes: TD01GL001051

purine ribonucleosides degradation
1. phosphodeoxyribomutase;alpha-D-ribose 1,5-phosphomutase, EC 5.4.2.7
   Alpha-D-Ribose 1-phosphate <-> ribose-5-phosphate  (cytosol)
   Genes: TD01GL000924

putrescine biosynthesis II;L-arginine degradation IV (arginine decarboxylase/agmatine deiminase pathway)
1. agmatine deaminase;agmatine iminohydrolase;agmatine deiminase, EC 3.5.3.12
   Agmatine + H2O -> ammonium + N-carbamoylputrescine  (cytosol)
   Genes: TD01GL003384 or TD01GL002288
2. N-carbamoylputrescine amidohydrolase;N-carbamolyputrescine amidohydrolase, EC 3.5.1.53
   H2O + N-carbamoylputrescine + 2 H+ -> ammonium + CO2 + Putrescine  (cytosol)
   Genes: TD01GL002289

ethylmalonyl-CoA pathway;(R)- and (S)-3-hydroxybutanoate biosynthesis (engineered);polyhydroxybutanoate biosynthesis;acetyl-CoA fermentation to butanoate II
1. acetoacetyl-CoA reductase;3-hydroxybutyryl-CoA dehydrogenase, EC 1.1.1.36
   Acetoacetyl-CoA + NADPH + H+ -> (3R)-3-hydroxybutanoyl-CoA + NADP+  (cytosol)
   Genes: TD01GL001906 or TD01GL000448

L-homocysteine biosynthesis
1. homoserine O-acetyltransferase, EC 2.3.1.31
   Acetyl-CoA + L-Homoserine <-> CoA + O-acetyl-L-homoserine  (cytosol)
   Genes: TD01GL000384 or TD01GL000705
2. O-acetylhomoserine sulfhydrylase, EC 2.5.1.49
   O-acetyl-L-homoserine + hydrogen sulfide <-> Acetate + L-Homocysteine + H+  (cytosol)
   Genes: TD01GL003474

mannosylglycerate biosynthesis I
1. mannosyl-3-phosphoglycerate phosphatase, EC 3.1.3.70
   2-O-(alpha-D-mannosyl)-3-phospho-D-glycerate + H2O -> 2-O-(alpha-D-mannosyl)-D-glycerate + phosphate  (cytosol)
   Genes: TD01GL002588

2-chloroacrylate degradation I
1. 2-chloroacrylate reductase, EC 1.3.1.103
   2-chloroacrylate + NADPH + H+ -> (S)-2-chloropropanoate + NADP+  (cytosol)
   Genes: TD01GL002135
2. (S)-2-chloropropionate dehalogenase, EC 3.8.1.2
   (S)-2-chloropropanoate + H2O -> Chloride + D-Lactate + H+  (cytosol)
   Genes: TD01GL002966

L-lysine biosynthesis V
1. [LysW]-L-2-aminoadipate 6-phosphate reductase
   C-terminal-L-glutamyl-gamma-L-alpha-aminoadipate 6-phosphate(4-) + NADPH + H+ -> C-terminal-L-glutamyl-gamma-L-alpha-aminoadipate semialdehyde(2-) + NADP+ + phosphate  (cytosol)
   Genes: TD01GL003795

acetan biosynthesis;xanthan biosynthesis
1. UDP-glucose:undecaprenyl-phosphate glucose-1-phosphate transferase;undecaprenyl-phosphate glucose phosphotransferase, EC 2.7.8.31
   UDP-alpha-D-glucose + di-trans,octa-cis-undecaprenyl phosphate -> alpha-D-glucopyranosyl-diphosphoundecaprenol + UMP  (cytosol)
   Genes: TD01GL002531

ethanol degradation IV
1. ethanol peroxidase, EC 1.11.1.6
   Ethanol + Hydrogen peroxide -> Acetaldehyde + 2 H2O  (cytosol)
   Genes: TD01GL001045

pyridoxal 5'-phosphate biosynthesis I
1. 4-hydroxythreonine-4-phosphate dehydrogenase, EC 1.1.1.262
   O-Phospho-4-hydroxy-L-threonine + NAD+ -> 3-amino-1-hydroxyacetone 1-phosphate + CO2 + NADH  (cytosol)
   Genes: TD01GL002914
2. pyridoxine 5'-phosphate synthase, EC 2.6.99.2
   3-amino-1-hydroxyacetone 1-phosphate + 1-deoxy-D-xylulose 5-phosphate -> 2 H2O + H+ + Pyridoxine 5'-phosphate + phosphate  (cytosol)
   Genes: TD01GL002225

propane degradation II;propane degradation I
1. isopropanol dehydrogenase;propan-2-ol dehydrogenase
   propan-2-ol + NAD+ <-> acetone + NADH + H+  (cytosol)
   Genes: TD01GL000418 or TD01GL002995 or TD01GL000945

cis-zeatin biosynthesis
1. tRNA dimethylallyltransferase, EC 2.5.1.75
   Dimethylallyl diphosphate + 16S -rRNA adenine -> 2-methylthio-N-dimethylallyladenosine37 in tRNA + Diphosphate  (cytosol)
   Genes: TD01GL002377

N6-L-threonylcarbamoyladenosine37-modified tRNA biosynthesis
1. threonylcarbamoyl-AMP synthase, EC 2.7.7.87
   ATP + hydrogencarbonate + L-Threonine <-> (L-threonylcarbamoyl)adenylate + H2O + Diphosphate  (cytosol)
   Genes: TD01GL000639
2. N6-L-threonylcarbamoyladenine synthase, EC 2.3.1.234
   (L-threonylcarbamoyl)adenylate + 16S -rRNA adenine -> AMP + N6-L-threonylcarbamoyladenine37-tRNAs  (cytosol)
   Genes: TD01GL002380 or TD01GL003060 or TD01GL002906

glycine betaine degradation I;creatinine degradation I;creatinine degradation II
1. sarcosine oxidase, EC 1.5.3.1
   H2O + O2 + sarcosine -> formaldehyde + Glycine + Hydrogen peroxide  (cytosol)
   Genes: TD01GL000426 or TD01GL000424 or TD01GL000427

L-lysine degradation I;L-lysine degradation X;L-lysine degradation IV
1. glutarate semialdehyde dehydrogenase;glutarate-semialdehyde dehydrogenase
   H2O + glutarate semialdehyde + NADP+ -> glutarate + NADPH + 2 H+  (cytosol)
   Genes: TD01GL002451 or TD01GL002821 or TD01GL003370 or TD01GL002048

L-lysine degradation V;L-lysine degradation VI
1. L-alpha-aminoadipate delta-semialdehyde:NAD oxidoreductase;Delta1-piperideine-6-carboxylate dehydrogenase
   2 H2O + 1-piperideine 6-carboxylate + NAD+ -> L-2-aminoadipate + NADH + H+  (cytosol)
   Genes: TD01GL003503

methylthiopropanoate degradation I (cleavage)
1. 3-(methylsulfanyl)propanoyl-CoA dehydrogenase
   3-(methylsulfanyl)propanoyl-CoA + ETF-Oxidized + H+ -> 3-(methylsulfanyl)acryloyl-CoA + ETF-Reduced  (cytosol)
   Genes: TD01GL000988 or TD01GL001304

bis(guanylyl molybdenum cofactor) biosynthesis
1. bis(molybdenum cofactor) synthase
   Molybdopterin + MoO2-molybdopterin cofactor + H+ -> H2O + Bis-molybdenum cofactor  (cytosol)
   Genes: TD01GL003337
2. bis(molybdenum cofactor) guanylyltransferase, EC 2.7.7.77
   Bis-molybdenum cofactor + 2 GTP + 2 H+ -> bis(guanylyl molybdopterin) cofactor + 2 Diphosphate  (cytosol)
   Genes: TD01GL003337

tabtoxinine-beta-lactam biosynthesis
1. beta-tabtoxin peptidase
   H2O + beta-tabtoxin -> tabtoxinine-beta-lactam + L-Threonine  (cytosol)
   Genes: TD01GL003514

dipicolinate biosynthesis;L-lysine biosynthesis I;L-lysine biosynthesis VI;L-lysine biosynthesis III;L-lysine biosynthesis II
1. 4-hydroxy-tetrahydrodipicolinate synthase;dihydrodipicolinate synthase, EC 4.3.3.7
   L-Aspartate 4-semialdehyde + Pyruvate -> (2S,4S)-4-hydroxy-2,3,4,5-tetrahydrodipicolinate + H2O + H+  (cytosol)
   Genes: TD01GL003087

allantoin degradation to ureidoglycolate II (ammonia producing);allantoin degradation to glyoxylate II
1. (S)-ureidoglycine aminohydrolase, EC 3.5.3.26
   H2O + (S)-ureidoglycine -> ammonium + (-)-Ureidoglycolate  (cytosol)
   Genes: TD01GL003017

D-xylose degradation III;D-xylose degradation V;D-xylose degradation IV;ethylene glycol biosynthesis (engineered)
1. D-xylonate dehydratase, EC 4.2.1.82
   D-xylonate -> 2-dehydro-3-deoxy-D-arabinonate + H2O  (cytosol)
   Genes: TD01GL002089

2,2'-dihydroxybiphenyl degradation;2-amino-3-carboxymuconate semialdehyde degradation to 2-hydroxypentadienoate;2-aminophenol degradation;2-nitrobenzoate degradation I;2,3-dihydroxybenzoate degradation;4-amino-3-hydroxybenzoate degradation;catechol degradation to 2-hydroxypentadienoate II;protocatechuate degradation III (para-cleavage pathway);3-chlorocatechol degradation III (meta pathway);orthanilate degradation
1. 2-oxo-3-hexenedioate decarboxylase, EC 4.1.1.77
   (3E)-2-oxohex-3-enedioate + H+ -> CO2 + (2Z)-2-hydroxypenta-2,4-dienoate  (cytosol)
   Genes: TD01GL000437

3,3'-thiodipropanoate degradation
1. acyl-CoA:3-sulfinopropionate CoA-transferase
   ACYL-COA + 3-sulfinopropionate -> 3-sulfinopropanoyl-CoA + Carboxylates  (cytosol)
   Genes: TD01GL000714

adenosine nucleotides degradation II
1. 5'-AMP nucleotidase;AMP 5'-nucleotidase;AMP phosphohydrolase;AMP phosphatase, EC 3.1.3.5
   AMP + H2O -> Adenosine + phosphate  (cytosol)
   Genes: TD01GL000254

glycolate and glyoxylate degradation I;glycolate and glyoxylate degradation III;glycolate and glyoxylate degradation II
1. glycolate oxidase;glycolate dehydrogenase, EC 1.1.99.14
   an oxidized electron carrier + Glycolate -> A(H2) + Glyoxylate  (cytosol)
   Genes: TD01GL003030 or TD01GL003032 or TD01GL003031

2,5-xylenol and 3,5-xylenol degradation;L-isoleucine biosynthesis II
1. (R)-2-methylmalate hydro-lyase (2-methylmaleate-forming), EC 4.2.1.35
   (R)-citramalate <-> citraconate + H2O  (cytosol)
   Genes: TD01GL001628

tetrapyrrole biosynthesis I (from glutamate)
1. glutamyl-tRNA reductase, EC 1.2.1.70
   Charged-GLT-tRNAs + NADPH + H+ -> TRNA (Glu) + L-Glutamate 1-semialdehyde + NADP+  (cytosol)
   Genes: TD01GL001188

PRPP biosynthesis
1. ribose-phosphate pyrophosphokinase;ribose-phosphate diphosphokinase, EC 2.7.6.1
   ATP + ribose-5-phosphate <-> AMP + H+ + 5-Phospho-alpha-D-ribose 1-diphosphate  (cytosol)
   Genes: TD01GL001184

glutarate degradation;L-lysine degradation I
1. glutarate hydroxylase;glutarate dioxygenase, EC 1.14.11.64
   2-Oxoglutarate + glutarate + O2 -> CO2 + (S)-2-Hydroxyglutarate + Succinate  (cytosol)
   Genes: TD01GL002177

bisucaberin biosynthesis;desferrioxamine E biosynthesis;desferrioxamine B biosynthesis
1. hydroxycadaverine succinyl-transferase;hydroxycadaverine acyl transferase
   N-hydroxycadaverine + Succinyl-CoA -> CoA + N-hydroxy-N-succinylcadaverine  (cytosol)
   Genes: TD01GL003570

pyrroloquinoline quinone biosynthesis
1. glutamate Cgamma-tyrosine C3 ligase, EC 1.21.98.4
   EXXXY peptide + S-Adenosyl-L-methionine -> 5'-Deoxyadenosine + L-Methionine + H+ + E-Y cross-linked EXXXY peptide  (cytosol)
   Genes: TD01GL003452
2. pyrroloquinoline-quinone synthase, EC 1.3.3.11
   6-(2-amino-2-carboxyethyl)-7,8-dioxo-1,2,3,4,7,8-hexahydroquinoline 2,4-dicarboxylate + 3 O2 -> 2 H2O + 2 Hydrogen peroxide + pyrroloquinoline quinone + H+  (cytosol)
   Genes: TD01GL003450

L-lysine degradation I;L-lysine degradation X;cadaverine biosynthesis;bisucaberin biosynthesis;desferrioxamine E biosynthesis;desferrioxamine B biosynthesis;lupanine biosynthesis;aminopropylcadaverine biosynthesis
1. L-lysine decarboxylase, EC 4.1.1.18
   L-Lysine + H+ -> 1,5-Diaminopentane + CO2  (cytosol)
   Genes: TD01GL003567

aerobic respiration III (alternative oxidase pathway)
1. ubiquinol oxidase;ubiquinol:oxygen oxidoreductase, EC 1.10.3.11
   O2 + 2 UQH2 -> 2 H2O + 2 UQ  (cytosol)
   Genes: TD01GL001815 or TD01GL001704 or TD01GL001816

phenolphthiocerol biosynthesis
1. C35-phenolphthiodiolenone synthase, EC 2.3.1.292
   17-4-hydroxyphenylheptadecanoyl-PpsAE + 2 (S)-methylmalonyl-CoA + 3 Malonyl CoA + 5 NADPH + 10 H+ -> 5 CO2 + 5 CoA + 2 H2O + 5 NADP+ + O-(S-C35-(phenol)carboxyphthiodiolenoneylpantetheine-4'-phosphoryl)-L-serine residue  (cytosol)
   Genes: TD01GL002476
2. C37-phenolphthiodiolenone synthase, EC 2.3.1.292
   19-4-hydroxyphenyl-nonadecanoyl-PpsAE + 2 (S)-methylmalonyl-CoA + 3 Malonyl CoA + 5 NADPH + 10 H+ -> C37-phenolcarboxyphthiodiolenone-PpsAE + 5 CO2 + 5 CoA + 2 H2O + 5 NADP+  (cytosol)
   Genes: TD01GL002476

NAD salvage pathway III (to nicotinamide riboside);pyridine nucleotide cycling (plants)
1. NMN 5'-nucleotidase;beta-nicotinamide D-ribonucleotide phosphohydrolase, EC 3.1.3.5
   H2O + NMN -> 1-(beta-D ribofuranosyl)nicotinamide + phosphate  (cytosol)
   Genes: TD01GL000254

fatty acid salvage
1. beta-ketodecanoyl-[acyl-carrier-protein] synthase, EC 2.3.1.207
   Octanoyl-CoA (n-C8:0CoA) + Malonyl-[acyl-carrier protein] + H+ -> 3-Oxodecanoyl-[acyl-carrier protein] + CO2 + CoA  (cytosol)
   Genes: TD01GL001279
2. decanoate--CoA ligase, EC 6.2.1.3
   ATP + CoA + decanoate -> AMP + decanoyl-CoA + Diphosphate  (cytosol)
   Genes: TD01GL001277

glycine cleavage
1. aminomethyltransferase
   AMINOMETHYLDIHYDROLIPOYL-GCVH + 5,6,7,8-Tetrahydrofolate <-> ammonium + DIHYDROLIPOYL-GCVH + 5,10-Methylenetetrahydrofolate  (cytosol)
   Genes: TD01GL001915
2. dihydrolipoyl dehydrogenase;lipoamide dehydrogenase;dihydrolipoamide dehydrogenase;H-Gcv-protein-(dihydrolipoyl)lysine:NAD+ oxidoreductase, EC 1.8.1.4
   DIHYDROLIPOYL-GCVH + NAD+ <-> NADH + PROTEIN-LIPOYLLYSINE + H+  (cytosol)
   Genes: TD01GL001060

detoxification of reactive carbonyls in chloroplasts
1. trans-2-pentenal reductase;trans-2-pentenal reducatase;trans-pentenal reductase
   (E)-2-pentenal + NADPH + H+ -> (E)-2-pentenol + NADP+  (cytosol)
   Genes: TD01GL000777
2. cis-3-hexenal reducatase;cis-3-hexenal reductase
   (Z)-3-hexanal + NADPH + H+ -> (3Z)-hex-3-en-1-ol + NADP+  (cytosol)
   Genes: TD01GL000777

Fe(II) oxidation;aerobic respiration I (cytochrome c);aerobic respiration II (cytochrome c) (yeast);arsenite oxidation I (respiratory)
1. cytochrome c oxidase;cytochrome oxidase, EC 7.1.1.9
   4 A-REDUCED-TORY-PROTEIN + O2 + 4 H+ -> 2 H2O + 4 Cytochromes-C-Oxidized  (cytosol)
   Genes: TD01GL001364 or TD01GL001717 or TD01GL003035 or TD01GL003038 or TD01GL001716 or TD01GL001719 or TD01GL003036 or TD01GL001365

sucrose degradation I (sucrose phosphotransferase);sucrose degradation VII (sucrose 3-dehydrogenase);sucrose degradation III (sucrose invertase);heterolactic fermentation;sucrose degradation II (sucrose synthase);sucrose degradation IV (sucrose phosphorylase);mannitol cycle;D-sorbitol degradation I
1. fructokinase;ATP:D-fructose 6-phosphotransferase, EC 2.7.1.4
   ATP + beta-D-fructofuranose -> ADP + D-Fructose 6-phosphate + H+  (cytosol)
   Genes: TD01GL001441

superpathway of pyrimidine deoxyribonucleotides de novo biosynthesis (E. coli)
1. 2'-deoxycytidine diphosphate:oxidized NrdH glutaredoxin-like protein oxidoreductase;CDP reductase, EC 1.17.4.1
   CDP + Reduced-NrdH-Proteins -> H2O + DCDP + Oxidized-NrdH-Proteins  (cytosol)
   Genes: TD01GL002250
2. UDP reductase;2'-deoxyuridine 5'-diphosphate:oxidized NrdH glutaredoxin-like protein oxidoreductase, EC 1.17.4.1
   Reduced-NrdH-Proteins + UDP -> H2O + DUDP + Oxidized-NrdH-Proteins  (cytosol)
   Genes: TD01GL002250

5,6-dimethylbenzimidazole biosynthesis I (aerobic)
1. aerobic 5,6-dimethylbenzimidazole synthase, EC 1.13.11.79
   Reduced FMN + O2 -> dialurate + 5,6-Dimethylbenzimidazole + D-Erythrose 4-phosphate  (cytosol)
   Genes: TD01GL002776

C4 photosynthetic carbon assimilation cycle, PEPCK type;C4 photosynthetic carbon assimilation cycle, NADP-ME type;C4 photosynthetic carbon assimilation cycle, NAD-ME type;formaldehyde assimilation I (serine pathway);gluconeogenesis II (Methanobacterium thermoautotrophicum);partial TCA cycle (obligate autotrophs);reductive TCA cycle I;ethylene biosynthesis V (engineered);Methanobacterium thermoautotrophicum biosynthetic metabolism;CO2 fixation into oxaloacetate (anaplerotic);L-glutamine biosynthesis III;mixed acid fermentation
1. phosphoenolpyruvate carboxylase, EC 4.1.1.31
   hydrogencarbonate + Phosphoenolpyruvate -> Oxaloacetate + phosphate  (cytosol)
   Genes: TD01GL002218

ajmaline and sarpagine biosynthesis
1. perakine reductase, EC 1.1.1.317
   perakine + NADPH + H+ -> raucaffrinoline + NADP+  (cytosol)
   Genes: TD01GL001819
2. rxn04059
   16-epivellosimine -> vellosimine  (cytosol)

glutarate degradation
1. (S)-2-hydroxyglutarate oxidase
   (S)-2-Hydroxyglutarate + O2 -> 2-Oxoglutarate + Hydrogen peroxide  (cytosol)
   Genes: TD01GL002178

gliotoxin biosynthesis
1. 3-benzyl-3,6 -bis(cysteinylglycine)-6-(hydroxymethyl)-diketopiperazine dipeptidase, EC 3.4.13.19
   2 H2O + 3-benzyl-3,6 -bis(cysteinylglycine)- 6-(hydroxymethyl)-diketopiperazine -> 3-benzyl-3,6 -bis(cysteinyl)- 6-(hydroxymethyl)-diketopiperazine + 2 Glycine  (cytosol)
   Genes: TD01GL000410 or TD01GL000867

myristate biosynthesis (mitochondria);(5Z)-dodecenoate biosynthesis I;palmitate biosynthesis II (bacteria and plant cytoplasm)
1. (R)-3-hydroxydecanoyl-[acp] dehydratase;(3R)-3-hydroxydecanoyl-[acyl-carrier protein] dehydratase;3-hydroxydecanoyl-[acp] dehydrase;(3R)-3-hydroxydecanoyl-[acp] dehydratase;(R)3-hydroxydecenoyl-[acp]-[acyl-carrier protein]hydro-lyase (trans-Delta2-decenoyl-[acyl-carrier-protein]-forming), EC 4.2.1.59
   (R)-3-Hydroxydecanoyl-[acyl-carrier protein] -> H2O + O-(S-2E-decenoylpantetheine-4'-phosphoryl)-L-serine residue  (cytosol)
   Genes: TD01GL000534 or TD01GL000148

lupulone and humulone biosynthesis
1. isovalerate--CoA ligase, EC 6.2.1.1
   ATP + CoA + isovalerate -> AMP + isovaleryl-CoA + Diphosphate  (cytosol)
   Genes: TD01GL000990

glycine biosynthesis II;glycine cleavage
1. glycine decarboxylase;glycine dehydrogenase, EC 1.4.4.2
   Glycine + PROTEIN-LIPOYLLYSINE + H+ <-> AMINOMETHYLDIHYDROLIPOYL-GCVH + CO2  (cytosol)
   Genes: TD01GL001918

adenosine deoxyribonucleotides de novo biosynthesis II
1. 2'-deoxyadenosine 5'-diphosphate:oxidized NrdH glutaredoxin-like protein oxidoreductase;ADP reductase, EC 1.17.4.1
   ADP + Reduced-NrdH-Proteins -> H2O + DADP + Oxidized-NrdH-Proteins  (cytosol)
   Genes: TD01GL002250

lipoprotein posttranslational modification
1. phosphatidylglycerolmdashprolipoprotein diacylglyceryl transferase, EC 2.5.1.145
   L-1-PHOSPHATIDYL-GLYCEROL + -Cys- -> a [prolipoprotein]-S-1,2-diacyl-sn-glyceryl-L-cysteine + H+ + sn-glycerol 1-phosphate  (cytosol)
   Genes: TD01GL002542
2. apolipoprotein N-acyltransferase, EC 2.3.1.269
   Diacylglycerol-Prolipoproteins + Phosphoglycerides -> 1-Lyso-phospholipids + H+ + N-acyl-(S-1,2-diacyl-sn-glyceryl)-L-cysteine residue  (cytosol)
   Genes: TD01GL001172

myristate biosynthesis (mitochondria);oleate biosynthesis IV (anaerobic);palmitate biosynthesis II (bacteria and plant cytoplasm)
1. (R)-3-hydroxydodecanoyl-[acp] dehydratase;(3R)-3-hydroxydodecanoyl-[acyl-carrier protein] dehydratase;(3R)-3-hydroxydodecanoyl dehydratase;(3R)-3-hydroxydodecanoyl-[acp] dehydratase;(R)3-hydroxydodecanoyl-[acp]-[acyl-carrier protein]hydro-lyase (trans-dodeca-2-enoyl-[acyl-carrier-protein]-forming), EC 4.2.1.59
   D-3-Hydroxydodecanoyl-[acp] -> H2O + Trans-Dodec-2-enoyl-[acyl-carrier protein]  (cytosol)
   Genes: TD01GL000534

glyphosate degradation I
1. glyphosate oxidoreductase, EC 1.5.3.23
   2 glyphosate + O2 -> 2 (aminomethyl)phosphonate + 2 Glyoxylate  (cytosol)
   Genes: TD01GL000331

phthiocerol biosynthesis
1. C33-phthiodiolenone synthase, EC 2.3.1.292
   Behenoyl-ACPs + 2 (S)-methylmalonyl-CoA + 3 Malonyl CoA + 5 NADPH + 10 H+ -> C34-carboxyphthiodiolenone-PpsAE + 5 CO2 + 5 CoA + 2 H2O + 5 NADP+  (cytosol)
   Genes: TD01GL002476

hydrogen production VI;hydrogen production VIII;L-glutamate degradation VII (to butanoate);superpathway of fermentation (Chlamydomonas reinhardtii);hydrogen production III
1. Fe hydrogenase;Ech hydrogenase, EC 1.12.7.2
   Hydrogen + 2 Oxidized-ferredoxins <-> 2 H+ + 2 Reduced-ferredoxins  (cytosol)
   Genes: TD01GL002810

mevalonate degradation;L-leucine degradation I;ketogenesis
1. hydroxymethylglutaryl-CoA lyase, EC 4.1.3.4
   (S)-3-hydroxy-3-methylglutaryl-CoA -> Acetoacetate + Acetyl-CoA  (cytosol)
   Genes: TD01GL002206

pyruvate fermentation to hexanol (engineered)
1. 3-hydroxyhexanoyl-CoA dehydratase, EC 4.2.1.150
   (S)-3-Hydroxyhexanoyl-CoA -> H2O + Trans-Hex-2-enoyl-CoA  (cytosol)
   Genes: TD01GL000992
2. trans-2-hexenoyl-CoA reductase, EC 1.3.1.44
   Trans-Hex-2-enoyl-CoA + NADH + H+ -> hexanoyl-CoA + NAD+  (cytosol)
   Genes: TD01GL002790

benzoyl-CoA degradation III (anaerobic)
1. cyclohex-1-ene-1-carboxyl-CoA hydratase
   H2O + cyclohex-1-ene-1-carbonyl-CoA -> 2-hydroxy-cyclohexane-1-carbonyl-CoA  (cytosol)
   Genes: TD01GL000569
2. 2-hydroxycyclohexanecarboxyl-CoA dehydrogenase
   2-hydroxy-cyclohexane-1-carbonyl-CoA + NAD+ -> 2-ketocyclohexane-1-carbonyl-CoA + NADH + H+  (cytosol)
   Genes: TD01GL002055 or TD01GL002267

biotin-carboxyl carrier protein assembly;glyoxylate assimilation;3-hydroxypropanoate cycle;3-hydroxypropanoate/4-hydroxybutanate cycle
1. biotin carboxylase, EC 6.3.4.14
   ATP + hydrogencarbonate + a [BCCP dimer]-N6-biotinyl-L-lysine -> ADP + H+ + phosphate + a [BCCP dimer]-N6-carboxybiotinyl-L-lysine  (cytosol)
   Genes: TD01GL002043

biotin biosynthesis from 8-amino-7-oxononanoate II
1. lysine--8-amino-7-oxononanoate transaminase, EC 2.6.1.105
   8-Amino-7-oxononanoate + L-Lysine <-> (S)-2-amino-6-oxohexanoate + 7,8-Diaminononanoate  (cytosol)
   Genes: TD01GL000279

thiosulfate oxidation I (to tetrathionate)
1. thiosulfate dehydrogenase, EC 1.8.2.2
   2 Cytochromes-C-Oxidized + 2 Thiosulfate <-> tetrathionate + 2 A-REDUCED-TORY-PROTEIN + 2 H+  (cytosol)
   Genes: TD01GL002579

L-methionine biosynthesis II (plants);L-methionine biosynthesis I;L-methionine biosynthesis III;S-adenosyl-L-methionine cycle I;S-adenosyl-L-methionine cycle II
1. 5-methyltetrahydropteroyltriglutamate:homocysteine S-methyltransferase;methionine synthase;cobalamin-independent homocysteine transmethylase;cobalamin-independent methionine synthase;homocysteine methyltransferase, EC 2.1.1.14
   5-methyltetrahydropteroyl tri-L-glutamate + L-Homocysteine <-> tetrahydropteroyl tri-L-glutamate + L-Methionine  (cytosol)
   Genes: TD01GL003123

3-hydroxypropanoate/4-hydroxybutanate cycle
1. 4-hydroxybutyryl-CoA synthetase, EC 6.2.1.40
   Gamma-hydroxybutyrate + ATP + CoA -> 4-hydroxybutanoyl-CoA + AMP + Diphosphate  (cytosol)
   Genes: TD01GL001302

phytate degradation I
1. inositol monophosphatase;myo-inositol-monophosphate phosphohydrolase, EC 3.1.3.25
   H2O + 1D-myo-inositol 2-monophosphate -> myo-inositol + phosphate  (cytosol)
   Genes: TD01GL000667 or TD01GL000850

UDP-N-acetylmuramoyl-pentapeptide biosynthesis III (meso-diaminopimelate containing)
1. UDP-N-acetyl-alpha-D-muramoyl-L-alanyl-L-glutamate epimerase, EC 5.1.1.23
   ATP + H2O + UDP-N-acetyl-alpha-D-muramoyl-L-alanyl-L-glutamate -> AMP + Diphosphate + H+ + UDP-N-acetylmuramoyl-L-alanyl-D-glutamate  (cytosol)
   Genes: TD01GL000461

inosine 5'-phosphate degradation;adenosine nucleotides degradation I
1. XMP phosphohydrolase;XMP 5'-nucleotidase, EC 3.1.3.5
   H2O + Xanthosine 5'-phosphate -> phosphate + Xanthosine  (cytosol)
   Genes: TD01GL000254

thiazole biosynthesis I (facultative anaerobic bacteria);thiazole biosynthesis II (aerobic bacteria)
1. 1-deoxy-D-xylulose 5-phosphate:thiol sulfurtransferase;thiazole synthase, EC 2.8.1.10
   Dehydroglycine + 1-deoxy-D-xylulose 5-phosphate + C-terminal Gly-NH-CH(2)-C(O)SH residue -> 2-[(2R,5Z)-2-carboxy-4-methylthiazol-5(2H)-ylidene]ethyl phosphate + 2 H2O + C-terminal Gly-Gly residue  (cytosol)
   Genes: TD01GL003670
2. [sulfur-carrier protein ThiS] adenylyltransferase;ThiS adenylyltransferase, EC 2.7.7.73
   ATP + H+ + C-terminal Gly-Gly residue -> Adenylated-ThiS-Proteins + Diphosphate  (cytosol)
   Genes: TD01GL001192

[2Fe-2S] iron-sulfur cluster biosynthesis
1. L-cysteine desulfurase, EC 2.8.1.7
   L-Cysteine + -Cys- -> L-Alanine + 3-disulfanylalanine residue  (cytosol)
   Genes: TD01GL000663

4-hydroxyphenylacetate degradation
1. 4-hydroxy-2-ketopimelate aldolase, EC 4.1.2.52
   (4S)-4-hydroxy-2-oxoheptanedioate -> Pyruvate + Succinic semialdehyde  (cytosol)
   Genes: TD01GL002088
2. 2-hydroxy-5-carboxymethylmuconate semialdehyde dehydrogenase, EC 1.2.1.60
   H2O + 2-hydroxy-5-carboxymethylmuconate semialdehyde + NAD+ -> 5-carboxymethyl-2-hydroxymuconate + NADH + 2 H+  (cytosol)
   Genes: TD01GL003288

putrescine degradation IV;putrescine degradation V;putrescine degradation I
1. 4-aminobutyraldehyde dehydrogenase;gamma-aminobutyraldehyde dehydrogenase;4-trimethylaminobutyraldehyde dehydrogenase, EC 1.2.1.19
   4-aminobutanal + H2O + NAD+ -> 4-Aminobutanoate + NADH + 2 H+  (cytosol)
   Genes: TD01GL003388 or TD01GL003288

4-aminobutanoate degradation IV;L-glutamate degradation IV
1. gamma aminobutyrate transaminase;gamma-aminobutyrate transaminase (pyruvate dependent), EC 2.6.1.96
   4-Aminobutanoate + Pyruvate <-> L-Alanine + Succinic semialdehyde  (cytosol)
   Genes: TD01GL000876